Biosynthesis of secondary metabolites - Pseudomonas hefeiensis (part 1 of 3)
KEGG pathway phef01110
Organism: Pseudomonas hefeiensis (Prokaryotes > Bacteria > other Gammaproteobacteria > Pseudomonas)
Derived from the reference map by orthology, which does not show that the pathway is active here.
Class: Pathway map

## Riboflavin biosynthesis, plants and bacteria, GTP => riboflavin/FMN/FAD (module M00125, complete in this genome)
1) GTP <=> 2,5-Diamino-6-(5-phospho-D-ribosylamino)pyrimidin-4(3H)-one. GTP + 4 H2O <=> Formate + 2,5-Diamino-6-(5-phospho-D-ribosylamino)pyrimidin-4(3H)-one + 2 Orthophosphate (R00425, EC 3.5.4.25). Catalysed by GTP cyclohydrolase II: ribA (PSH57_25570); 3,4-dihydroxy 2-butanone 4-phosphate synthase / GTP cyclohydrolase II: ribBA (PSH57_17045), ribBA (PSH57_25600).
2) 2,5-Diamino-6-(5-phospho-D-ribosylamino)pyrimidin-4(3H)-one <=> 5-Amino-6-(5'-phosphoribosylamino)uracil. 2,5-Diamino-6-(5-phospho-D-ribosylamino)pyrimidin-4(3H)-one + H2O <=> 5-Amino-6-(5'-phosphoribosylamino)uracil + Ammonia (R03459, EC 3.5.4.26). Catalysed by diaminohydroxyphosphoribosylaminopyrimidine deaminase / 5-amino-6-(5-phosphoribosylamino)uracil reductase: ribD (PSH57_25610).
3) 5-Amino-6-(5'-phosphoribosylamino)uracil <=> 5-Amino-6-(5'-phospho-D-ribitylamino)uracil. 5-Amino-6-(5'-phospho-D-ribitylamino)uracil + NADP+ <=> 5-Amino-6-(5'-phosphoribosylamino)uracil + NADPH + H+ (R03458, EC 1.1.1.193). Catalysed by diaminohydroxyphosphoribosylaminopyrimidine deaminase / 5-amino-6-(5-phosphoribosylamino)uracil reductase: ribD.
4) 5-Amino-6-(5'-phospho-D-ribitylamino)uracil <=> 5-Amino-6-(1-D-ribitylamino)uracil. 5-Amino-6-(5'-phospho-D-ribitylamino)uracil + H2O <=> 5-Amino-6-(1-D-ribitylamino)uracil + Orthophosphate (R07280, EC 3.1.3.104). Catalysed by FMN hydrolase / 5-amino-6-(5-phospho-D-ribitylamino)uracil phosphatase: PSH57_27960.
5) New starting compound: D-Ribulose 5-phosphate <=> L-3,4-Dihydroxybutan-2-one 4-phosphate. D-Ribulose 5-phosphate <=> L-3,4-Dihydroxybutan-2-one 4-phosphate + Formate (R07281, EC 4.1.99.12). Catalysed by 3,4-dihydroxy 2-butanone 4-phosphate synthase / GTP cyclohydrolase II: ribBA.
6) 5-Amino-6-(1-D-ribitylamino)uracil + L-3,4-Dihydroxybutan-2-one 4-phosphate <=> 6,7-Dimethyl-8-(D-ribityl)lumazine. 5-Amino-6-(1-D-ribitylamino)uracil + L-3,4-Dihydroxybutan-2-one 4-phosphate <=> 6,7-Dimethyl-8-(D-ribityl)lumazine + 2 H2O + Orthophosphate (R04457, EC 2.5.1.78). Catalysed by 6,7-dimethyl-8-ribityllumazine synthase: PSH57_06650, ribE (PSH57_25595).
7) 6,7-Dimethyl-8-(D-ribityl)lumazine <=> Riboflavin. 2 6,7-Dimethyl-8-(D-ribityl)lumazine <=> Riboflavin + 5-Amino-6-(1-D-ribitylamino)uracil (R00066, EC 2.5.1.9). Catalysed by riboflavin synthase: PSH57_25605.
8) Riboflavin <=> FMN. ATP + Riboflavin <=> ADP + FMN (R00549, EC 2.7.1.26). Catalysed by riboflavin kinase / FMN adenylyltransferase: ribF (PSH57_24640).
9) FMN <=> FAD. ATP + FMN <=> Diphosphate + FAD (R00161, EC 2.7.7.2). Catalysed by riboflavin kinase / FMN adenylyltransferase: ribF.

## Histidine biosynthesis, PRPP => histidine (module M00026, complete in this genome)
1) 5-Phospho-alpha-D-ribose 1-diphosphate <=> 1-(5-Phospho-D-ribosyl)-ATP. 1-(5-Phospho-D-ribosyl)-ATP + Diphosphate <=> ATP + 5-Phospho-alpha-D-ribose 1-diphosphate (R01071, EC 2.4.2.17). Catalysed by ATP phosphoribosyltransferase: hisG (PSH57_04505); ATP phosphoribosyltransferase regulatory subunit: PSH57_02825.
2) 1-(5-Phospho-D-ribosyl)-ATP <=> Phosphoribosyl-AMP. 1-(5-Phospho-D-ribosyl)-ATP + H2O <=> Phosphoribosyl-AMP + Diphosphate (R04035, EC 3.6.1.31). Catalysed by phosphoribosyl-ATP pyrophosphohydrolase: PSH57_02130.
3) Phosphoribosyl-AMP <=> 5-(5-Phospho-D-ribosylaminoformimino)-1-(5-phosphoribosyl)-imidazole-4-carboxamide. Phosphoribosyl-AMP + H2O <=> 5-(5-Phospho-D-ribosylaminoformimino)-1-(5-phosphoribosyl)-imidazole-4-carboxamide (R04037, EC 3.5.4.19). Catalysed by phosphoribosyl-AMP cyclohydrolase: hisI (PSH57_02135).
4) 5-(5-Phospho-D-ribosylaminoformimino)-1-(5-phosphoribosyl)-imidazole-4-carboxamide <=> N-(5'-Phospho-D-1'-ribulosylformimino)-5-amino-1-(5''-phospho-D-ribosyl)-4-imidazolecarboxamide (R04640, EC 5.3.1.16). Catalysed by phosphoribosylformimino-5-aminoimidazole carboxamide ribotide isomerase: hisA (PSH57_01855).
5) N-(5'-Phospho-D-1'-ribulosylformimino)-5-amino-1-(5''-phospho-D-ribosyl)-4-imidazolecarboxamide <=> D-erythro-1-(Imidazol-4-yl)glycerol 3-phosphate. N-(5'-Phospho-D-1'-ribulosylformimino)-5-amino-1-(5''-phospho-D-ribosyl)-4-imidazolecarboxamide + L-Glutamine <=> D-erythro-1-(Imidazol-4-yl)glycerol 3-phosphate + 1-(5'-Phosphoribosyl)-5-amino-4-imidazolecarboxamide + L-Glutamate (R04558, EC 4.3.2.10). Catalysed by imidazole glycerol-phosphate synthase subunit HisF: hisF (PSH57_01860), PSH57_20405; imidazole glycerol-phosphate synthase subunit HisH: hisH (PSH57_01845), hisH (PSH57_20410).
6) D-erythro-1-(Imidazol-4-yl)glycerol 3-phosphate <=> 3-(Imidazol-4-yl)-2-oxopropyl phosphate. D-erythro-1-(Imidazol-4-yl)glycerol 3-phosphate <=> 3-(Imidazol-4-yl)-2-oxopropyl phosphate + H2O (R03457, EC 4.2.1.19). Catalysed by imidazoleglycerol-phosphate dehydratase: hisB (PSH57_01840).
7) 3-(Imidazol-4-yl)-2-oxopropyl phosphate <=> L-Histidinol phosphate. L-Histidinol phosphate + 2-Oxoglutarate <=> 3-(Imidazol-4-yl)-2-oxopropyl phosphate + L-Glutamate (R03243, EC 2.6.1.9). Catalysed by histidinol-phosphate aminotransferase: hisC (PSH57_04515), hisC (PSH57_20485).
8) L-Histidinol phosphate <=> L-Histidinol. Reaction R03013. No gene is listed for this step.
9) L-Histidinol <=> L-Histidinal. L-Histidinol + NAD+ <=> L-Histidinal + NADH + H+ (R03012, EC 1.1.1.23). Catalysed by histidinol dehydrogenase: hisD (PSH57_04510).
10) L-Histidinal <=> L-Histidine. L-Histidinal + H2O + NAD+ <=> L-Histidine + NADH + H+ (R01163, EC 1.1.1.23). Catalysed by histidinol dehydrogenase: hisD.

## Ubiquinone biosynthesis, prokaryotes, chorismate (+ polyprenyl-PP) => ubiquinol (module M00117, complete in this genome)
1) Chorismate <=> 4-Hydroxybenzoate. 4-Hydroxybenzoate + Pyruvate <=> Chorismate (R01302, EC 4.1.3.40). Catalysed by chorismate lyase: PSH57_28565.
2) 4-Hydroxybenzoate + all-trans-Polyprenyl diphosphate <=> 4-Hydroxy-3-polyprenylbenzoate. all-trans-Polyprenyl diphosphate + 4-Hydroxybenzoate <=> 4-Hydroxy-3-polyprenylbenzoate + Diphosphate (R05000, EC 2.5.1.39). Catalysed by 4-hydroxybenzoate polyprenyltransferase: ubiA (PSH57_28570).
3) 4-Hydroxy-3-polyprenylbenzoate <=> 2-Polyprenylphenol. 2-Polyprenylphenol + CO2 <=> 4-Hydroxy-3-polyprenylbenzoate (R04985, EC 4.1.1.98). Catalysed by 4-hydroxy-3-polyprenylbenzoate decarboxylase: ubiD (PSH57_27730); flavin prenyltransferase: ubiX (PSH57_03460).
4) 2-Polyprenylphenol <=> 2-Polyprenyl-6-hydroxyphenol. 2-Polyprenylphenol + NADPH + H+ + Oxygen <=> 2-Polyprenyl-6-hydroxyphenol + NADP+ + H2O (R08768, EC 1.14.13.240). Catalysed by 2-polyprenylphenol 6-hydroxylase: PSH57_27640.
5) 2-Polyprenyl-6-hydroxyphenol <=> 2-Polyprenyl-6-methoxyphenol. 2-Polyprenyl-6-hydroxyphenol + S-Adenosyl-L-methionine <=> 2-Polyprenyl-6-methoxyphenol + S-Adenosyl-L-homocysteine (R08769, EC 2.1.1.222). Catalysed by 2-polyprenyl-6-hydroxyphenyl methylase / 3-demethylubiquinone-9 3-methyltransferase: ubiG (PSH57_20515).
6) 2-Polyprenyl-6-methoxyphenol <=> 2-Methoxy-6-all-trans-polyprenyl-1,4-benzoquinol. 2-Polyprenyl-6-methoxyphenol + Oxygen <=> 2-Methoxy-6-all-trans-polyprenyl-1,4-benzoquinol + H2O (R12658, EC 1.14.13.-). Catalysed by 2-octaprenyl-6-methoxyphenol hydroxylase: ubiH (PSH57_27645).
7) 2-Methoxy-6-all-trans-polyprenyl-1,4-benzoquinol <=> 5-Methoxy-2-methyl-3-(all-trans-polyprenyl)benzene-1,4-diol. S-Adenosyl-L-methionine + 2-Methoxy-6-all-trans-polyprenyl-1,4-benzoquinol <=> S-Adenosyl-L-homocysteine + 5-Methoxy-2-methyl-3-(all-trans-polyprenyl)benzene-1,4-diol (R09737, EC 2.1.1.201). Catalysed by demethylmenaquinone methyltransferase / 2-methoxy-6-polyprenyl-1,4-benzoquinol methylase: ubiE (PSH57_02150).
8) 5-Methoxy-2-methyl-3-(all-trans-polyprenyl)benzene-1,4-diol <=> 3-Demethylubiquinol. 5-Methoxy-2-methyl-3-(all-trans-polyprenyl)benzene-1,4-diol + Reduced acceptor + Oxygen <=> 3-Demethylubiquinol + Acceptor + H2O (R12067, EC 1.14.99.60). Catalysed by 3-demethoxyubiquinol 3-hydroxylase: coq7 (PSH57_26105).
9) 3-Demethylubiquinol <=> Ubiquinol. S-Adenosyl-L-methionine + 3-Demethylubiquinol <=> S-Adenosyl-L-homocysteine + Ubiquinol (R12657, EC 2.1.1.64). Catalysed by 2-polyprenyl-6-hydroxyphenyl methylase / 3-demethylubiquinone-9 3-methyltransferase: ubiG.

## Ubiquinone biosynthesis, O2-independent, prokaryotes, chorismate (+ polyprenyl-PP) => ubiquinol (module M00989, complete in this genome)
1) Chorismate <=> 4-Hydroxybenzoate. Reaction R01302 (PSH57_28565), as in step 1 of module M00117.
2) 4-Hydroxybenzoate + all-trans-Polyprenyl diphosphate <=> 4-Hydroxy-3-polyprenylbenzoate. Reaction R05000 (ubiA), as in step 2 of module M00117.
3) 4-Hydroxy-3-polyprenylbenzoate <=> 2-Polyprenylphenol. Reaction R04985 (ubiD, ubiX), as in step 3 of module M00117.
4) 2-Polyprenylphenol <=> 2-Polyprenyl-6-hydroxyphenol. 2-Polyprenylphenol + Prephenate + Acceptor <=> 2-Polyprenyl-6-hydroxyphenol + Phenylpyruvate + CO2 + Reduced acceptor (R13439, EC 1.97.1.15). Catalysed by 2-(all-trans-polyprenyl)phenol 6-hydroxylase (prephenate) UbiU: PSH57_13640; 2-(all-trans-polyprenyl)phenol 6-hydroxylase (prephenate) UbiV: PSH57_13645.
5) 2-Polyprenyl-6-hydroxyphenol <=> 2-Polyprenyl-6-methoxyphenol. Reaction R08769 (ubiG), as in step 5 of module M00117.
6) 2-Polyprenyl-6-methoxyphenol <=> 2-Methoxy-6-all-trans-polyprenyl-1,4-benzoquinol. 2-Polyprenyl-6-methoxyphenol + Prephenate + Acceptor <=> 2-Methoxy-6-all-trans-polyprenyl-1,4-benzoquinol + Phenylpyruvate + CO2 + Reduced acceptor (R13440, EC 1.97.1.15). Catalysed by 2-(all-trans-polyprenyl)phenol 6-hydroxylase (prephenate) UbiU: PSH57_13640; 2-(all-trans-polyprenyl)phenol 6-hydroxylase (prephenate) UbiV: PSH57_13645.
7) 2-Methoxy-6-all-trans-polyprenyl-1,4-benzoquinol <=> 5-Methoxy-2-methyl-3-(all-trans-polyprenyl)benzene-1,4-diol. Reaction R09737 (ubiE), as in step 7 of module M00117.
8) 5-Methoxy-2-methyl-3-(all-trans-polyprenyl)benzene-1,4-diol <=> 3-Demethylubiquinol. 5-Methoxy-2-methyl-3-(all-trans-polyprenyl)benzene-1,4-diol + Prephenate + Acceptor <=> 3-Demethylubiquinol + Phenylpyruvate + CO2 + Reduced acceptor (R13441, EC 1.97.1.15). Catalysed by 2-(all-trans-polyprenyl)phenol 6-hydroxylase (prephenate) UbiU: PSH57_13640; 2-(all-trans-polyprenyl)phenol 6-hydroxylase (prephenate) UbiV: PSH57_13645.
9) 3-Demethylubiquinol <=> Ubiquinol. Reaction R12657 (ubiG), as in step 9 of module M00117.

## Shikimate pathway, phosphoenolpyruvate + erythrose-4P => chorismate (module M00022, complete in this genome)
1) Phosphoenolpyruvate + D-Erythrose 4-phosphate <=> 2-Dehydro-3-deoxy-D-arabino-heptonate 7-phosphate. Phosphoenolpyruvate + D-Erythrose 4-phosphate + H2O <=> 2-Dehydro-3-deoxy-D-arabino-heptonate 7-phosphate + Orthophosphate (R01826, EC 2.5.1.54). Catalysed by 3-deoxy-7-phosphoheptulonate synthase: PSH57_10510, PSH57_20080, PSH57_20160.
2) 2-Dehydro-3-deoxy-D-arabino-heptonate 7-phosphate <=> 3-Dehydroquinate. 2-Dehydro-3-deoxy-D-arabino-heptonate 7-phosphate <=> 3-Dehydroquinate + Orthophosphate (R03083, EC 4.2.3.4). Catalysed by 3-dehydroquinate synthase: aroB (PSH57_02270).
3) 3-Dehydroquinate <=> 3-Dehydroshikimate. 3-Dehydroquinate <=> 3-Dehydroshikimate + H2O (R03084, EC 4.2.1.10). Catalysed by 3-dehydroquinate dehydratase II: aroQ (PSH57_03290), aroQ (PSH57_24915).
4) 3-Dehydroshikimate <=> Shikimate. Shikimate + NADP+ <=> 3-Dehydroshikimate + NADPH + H+ (R02413, EC 1.1.1.25). Catalysed by shikimate dehydrogenase: aroE (PSH57_00355), PSH57_09560.
5) Shikimate <=> Shikimate 3-phosphate. ATP + Shikimate <=> ADP + Shikimate 3-phosphate (R02412, EC 2.7.1.71). Catalysed by shikimate kinase: aroK (PSH57_02265).
6) Shikimate 3-phosphate <=> 5-O-(1-Carboxyvinyl)-3-phosphoshikimate. Phosphoenolpyruvate + Shikimate 3-phosphate <=> Orthophosphate + 5-O-(1-Carboxyvinyl)-3-phosphoshikimate (R03460, EC 2.5.1.19). Catalysed by cyclohexadieny/prephenate dehydrogenase / 3-phosphoshikimate 1-carboxyvinyltransferase: PSH57_20480.
7) 5-O-(1-Carboxyvinyl)-3-phosphoshikimate <=> Chorismate. 5-O-(1-Carboxyvinyl)-3-phosphoshikimate <=> Chorismate + Orthophosphate (R01714, EC 4.2.3.5). Catalysed by chorismate synthase: aroC (PSH57_07460).

## Tryptophan biosynthesis, chorismate => tryptophan (module M00023, complete in this genome)
1) Chorismate <=> Anthranilate. Chorismate + Ammonia <=> Anthranilate + Pyruvate + H2O (R00985, EC 4.1.3.27). Catalysed by anthranilate synthase component I: trpE (PSH57_26150); anthranilate synthase component II: PSH57_26140. Alternatively: Chorismate + L-Glutamine <=> Anthranilate + Pyruvate + L-Glutamate (R00986, EC 4.1.3.27). Catalysed by anthranilate synthase component I: trpE; anthranilate synthase component II: PSH57_26140.
2) Anthranilate <=> N-(5-Phospho-D-ribosyl)anthranilate. N-(5-Phospho-D-ribosyl)anthranilate + Diphosphate <=> Anthranilate + 5-Phospho-alpha-D-ribose 1-diphosphate (R01073, EC 2.4.2.18). Catalysed by anthranilate phosphoribosyltransferase: trpD (PSH57_26135).
3) N-(5-Phospho-D-ribosyl)anthranilate <=> 1-(2-Carboxyphenylamino)-1-deoxy-D-ribulose 5-phosphate (R03509, EC 5.3.1.24). Catalysed by phosphoribosylanthranilate isomerase: PSH57_19350.
4) 1-(2-Carboxyphenylamino)-1-deoxy-D-ribulose 5-phosphate <=> Indoleglycerol phosphate. 1-(2-Carboxyphenylamino)-1-deoxy-D-ribulose 5-phosphate <=> Indoleglycerol phosphate + CO2 + H2O (R03508, EC 4.1.1.48). Catalysed by indole-3-glycerol phosphate synthase: trpC (PSH57_26130).
5) Indoleglycerol phosphate <=> L-Tryptophan. L-Serine + Indoleglycerol phosphate <=> L-Tryptophan + D-Glyceraldehyde 3-phosphate + H2O (R02722, EC 4.2.1.20). Catalysed by tryptophan synthase alpha chain: trpA (PSH57_00685); tryptophan synthase beta chain: trpB (PSH57_00680).

## Threonine biosynthesis, aspartate => homoserine => threonine (module M00018, complete in this genome)
1) L-Aspartate <=> 4-Phospho-L-aspartate. ATP + L-Aspartate <=> ADP + 4-Phospho-L-aspartate (R00480, EC 2.7.2.4). Catalysed by aspartate kinase: PSH57_06665.
2) 4-Phospho-L-aspartate <=> L-Aspartate 4-semialdehyde. L-Aspartate 4-semialdehyde + Orthophosphate + NADP+ <=> 4-Phospho-L-aspartate + NADPH + H+ (R02291, EC 1.2.1.11). Catalysed by aspartate-semialdehyde dehydrogenase: asd (PSH57_19370).
3) L-Aspartate 4-semialdehyde <=> L-Homoserine. L-Homoserine + NAD+ <=> L-Aspartate 4-semialdehyde + NADH + H+ (R01773, EC 1.1.1.3). Catalysed by homoserine dehydrogenase: PSH57_00925, PSH57_23430. Alternatively: L-Homoserine + NADP+ <=> L-Aspartate 4-semialdehyde + NADPH + H+ (R01775, EC 1.1.1.3). Catalysed by homoserine dehydrogenase: PSH57_00925, PSH57_23430.
4) L-Homoserine <=> O-Phospho-L-homoserine. ATP + L-Homoserine <=> ADP + O-Phospho-L-homoserine (R01771, EC 2.7.1.39). Catalysed by phosphoserine / homoserine phosphotransferase: thrH (PSH57_08450); homoserine kinase type II: PSH57_00195.
5) O-Phospho-L-homoserine <=> L-Threonine. O-Phospho-L-homoserine + H2O <=> L-Threonine + Orthophosphate (R01466, EC 4.2.3.1). Catalysed by threonine synthase: thrC (PSH57_14220), thrC (PSH57_23425).

## Pantothenate biosynthesis, valine/L-aspartate => pantothenate (module M00119, complete in this genome)
1) L-Valine <=> 3-Methyl-2-oxobutanoic acid. L-Valine + 2-Oxoglutarate <=> 3-Methyl-2-oxobutanoic acid + L-Glutamate (R01214, EC 2.6.1.42). Catalysed by branched-chain amino acid aminotransferase: PSH57_16650.
2) 3-Methyl-2-oxobutanoic acid <=> 2-Dehydropantoate. 5,10-Methylenetetrahydrofolate + 3-Methyl-2-oxobutanoic acid + H2O <=> Tetrahydrofolate + 2-Dehydropantoate (R01226, EC 2.1.2.11). Catalysed by 3-methyl-2-oxobutanoate hydroxymethyltransferase: panB (PSH57_24410).
3) 2-Dehydropantoate <=> (R)-Pantoate. (R)-Pantoate + NADP+ <=> 2-Dehydropantoate + NADPH + H+ (R02472, EC 1.1.1.169). Catalysed by 2-dehydropantoate 2-reductase: PSH57_05875, PSH57_20155.
4) New starting compound: L-Aspartate <=> beta-Alanine. L-Aspartate <=> beta-Alanine + CO2 (R00489, EC 4.1.1.11). Catalysed by aspartate 1-decarboxylase: PSH57_24420.
5) (R)-Pantoate + beta-Alanine <=> Pantothenate. ATP + (R)-Pantoate + beta-Alanine <=> AMP + Diphosphate + Pantothenate (R02473, EC 6.3.2.1). Catalysed by pantoate--beta-alanine ligase: panC (PSH57_24415).

## Leucine biosynthesis, 2-oxoisovalerate => 2-oxoisocaproate (module M00432, complete in this genome)
1) 3-Methyl-2-oxobutanoic acid + Acetyl-CoA <=> alpha-Isopropylmalate. alpha-Isopropylmalate + CoA <=> Acetyl-CoA + 3-Methyl-2-oxobutanoic acid + H2O (R01213, EC 2.3.3.13). Catalysed by 2-isopropylmalate synthase: leuA (PSH57_23550).
2) alpha-Isopropylmalate <=> (2R,3S)-3-Isopropylmalate. alpha-Isopropylmalate <=> 2-Isopropylmaleate + H2O (R03968, EC 4.2.1.33). Catalysed by 3-isopropylmalate/(R)-2-methylmalate dehydratase large subunit: leuC (PSH57_19390); 3-isopropylmalate/(R)-2-methylmalate dehydratase small subunit: leuD (PSH57_19385). Then: (2R,3S)-3-Isopropylmalate <=> 2-Isopropylmaleate + H2O (R04001, EC 4.2.1.33). Catalysed by 3-isopropylmalate/(R)-2-methylmalate dehydratase large subunit: leuC; 3-isopropylmalate/(R)-2-methylmalate dehydratase small subunit: leuD.
3) (2R,3S)-3-Isopropylmalate => 4-Methyl-2-oxopentanoate. (2R,3S)-3-Isopropylmalate + NAD+ <=> (2S)-2-Isopropyl-3-oxosuccinate + NADH + H+ (R04426, EC 1.1.1.85). Catalysed by 3-isopropylmalate dehydrogenase: leuB (PSH57_19375). Then: 4-Methyl-2-oxopentanoate + CO2 <=> (2S)-2-Isopropyl-3-oxosuccinate (R01652). Non-enzymatic.

## dTDP-L-Rha biosynthesis, Glc-1P => dTDP-L-Rha (module M00793, complete in this genome)
1) D-Glucose 1-phosphate <=> dTDP-glucose. dTTP + D-Glucose 1-phosphate <=> Diphosphate + dTDP-glucose (R02328, EC 2.7.7.24). Catalysed by glucose-1-phosphate thymidylyltransferase: rfbA (PSH57_01585).
2) dTDP-glucose <=> dTDP-4-oxo-6-deoxy-D-glucose. dTDP-glucose <=> dTDP-4-oxo-6-deoxy-D-glucose + H2O (R06513, EC 4.2.1.46). Catalysed by dTDP-glucose 4,6-dehydratase: rfbB (PSH57_01590).
3) dTDP-4-oxo-6-deoxy-D-glucose <=> dTDP-4-dehydro-beta-L-rhamnose (R06514, EC 5.1.3.13). Catalysed by dTDP-4-dehydrorhamnose 3,5-epimerase: rfbC (PSH57_01580), rfbC (PSH57_20975).
4) dTDP-4-dehydro-beta-L-rhamnose <=> dTDP-L-rhamnose. dTDP-L-rhamnose + NADP+ <=> dTDP-4-dehydro-beta-L-rhamnose + NADPH + H+ (R02777, EC 1.1.1.133). Catalysed by dTDP-4-dehydrorhamnose reductase: rfbD (PSH57_01575), PSH57_25670.

## Phenylalanine biosynthesis, chorismate => phenylpyruvate => phenylalanine (module M00024, complete in this genome)
1) Chorismate <=> Prephenate (R01715, EC 5.4.99.5). Catalysed by chorismate mutase: PSH57_01940; chorismate mutase / prephenate dehydratase: pheA (PSH57_20490).
2) Prephenate <=> Phenylpyruvate. Prephenate <=> Phenylpyruvate + H2O + CO2 (R01373, EC 4.2.1.51, 4.2.1.91). Catalysed by cyclohexadienyl dehydratase: PSH57_15905; chorismate mutase / prephenate dehydratase: pheA.
3) Phenylpyruvate <=> L-Phenylalanine. L-Phenylalanine + 2-Oxoglutarate <=> Phenylpyruvate + L-Glutamate (R00694, EC 2.6.1.1, 2.6.1.57, 2.6.1.9). Catalysed by aspartate aminotransferase: PSH57_21045; histidinol-phosphate aminotransferase: hisC; aromatic-amino-acid transaminase: PSH57_08975.

## Tyrosine biosynthesis, chorismate => arogenate => tyrosine (module M00040, complete in this genome)
1) Chorismate <=> Prephenate. Reaction R01715 (PSH57_01940, pheA), as in step 1 of module M00024.
2) Prephenate <=> L-Arogenate. Oxaloacetate + L-Arogenate <=> L-Aspartate + Prephenate (R01731, EC 2.6.1.57). Catalysed by aromatic-amino-acid transaminase: PSH57_08975.
3) L-Arogenate <=> L-Tyrosine. L-Arogenate + NAD+ <=> L-Tyrosine + CO2 + NADH + H+ (R00732, EC 1.3.1.43). Catalysed by cyclohexadieny/prephenate dehydrogenase / 3-phosphoshikimate 1-carboxyvinyltransferase: PSH57_20480.

## Heme biosynthesis, plants and bacteria, glutamate => heme (module M00121, partly present)
1) L-Glutamate <=> L-Glutamyl-tRNA(Glu). tRNA(Glu) + L-Glutamate + ATP <=> L-Glutamyl-tRNA(Glu) + Diphosphate + AMP (R05578, EC 6.1.1.17). Catalysed by glutamyl-tRNA synthetase: gltX (PSH57_08985).
2) L-Glutamyl-tRNA(Glu) <=> (S)-4-Amino-5-oxopentanoate. L-Glutamyl-tRNA(Glu) + NADPH + H+ <=> (S)-4-Amino-5-oxopentanoate + tRNA(Glu) + NADP+ (R04109, EC 1.2.1.70). Catalysed by glutamyl-tRNA reductase: hemA (PSH57_24090).
3) (S)-4-Amino-5-oxopentanoate <=> 5-Aminolevulinate. 5-Aminolevulinate <=> (S)-4-Amino-5-oxopentanoate (R02272, EC 5.4.3.8). Catalysed by glutamate-1-semialdehyde 2,1-aminomutase: hemL (PSH57_03650), PSH57_11285.
4) 5-Aminolevulinate <=> Porphobilinogen. 2 5-Aminolevulinate <=> Porphobilinogen + 2 H2O (R00036, EC 4.2.1.24). Catalysed by porphobilinogen synthase: hemB (PSH57_09975), hemB (PSH57_27780).
5) Porphobilinogen <=> Hydroxymethylbilane. 4 Porphobilinogen + H2O <=> Hydroxymethylbilane + 4 Ammonia (R00084, EC 2.5.1.61). Catalysed by hydroxymethylbilane synthase: hemC (PSH57_27885).
6) Hydroxymethylbilane <=> Uroporphyrinogen III. Reaction R03165. No gene is listed for this step.
7) Uroporphyrinogen III <=> Coproporphyrinogen III. Uroporphyrinogen III <=> Coproporphyrinogen III + 4 CO2 (R03197, EC 4.1.1.37). Catalysed by uroporphyrinogen decarboxylase: hemE (PSH57_02290).
8) Coproporphyrinogen III <=> Protoporphyrinogen IX. Coproporphyrinogen III + Oxygen <=> Protoporphyrinogen IX + 2 CO2 + 2 H2O (R03220, EC 1.3.3.3). Catalysed by coproporphyrinogen III oxidase: hemF (PSH57_00360). Alternatively: Coproporphyrinogen III + 2 S-Adenosyl-L-methionine <=> Protoporphyrinogen IX + 2 CO2 + 2 L-Methionine + 2 5'-Deoxyadenosine (R06895, EC 1.3.98.3). Catalysed by oxygen-independent coproporphyrinogen III oxidase: PSH57_13465, hemN (PSH57_13470), hemN (PSH57_19575).
9) Protoporphyrinogen IX => Protoporphyrin. Protoporphyrinogen IX + 3 Acceptor <=> Protoporphyrin + 3 Reduced acceptor (R12605, EC 1.3.99.-). Catalysed by protoporphyrinogen IX oxidase: hemJ (PSH57_26080).
10) Protoporphyrin <=> Heme. Protoporphyrin + Fe2+ <=> Heme + 2 H+ (R00310, EC 4.98.1.1). Catalysed by protoporphyrin/coproporphyrin ferrochelatase: hemH (PSH57_24025).

## C5 isoprenoid biosynthesis, non-mevalonate pathway (module M00096, partly present)
1) D-Glyceraldehyde 3-phosphate + Pyruvate <=> 1-Deoxy-D-xylulose 5-phosphate. Pyruvate + D-Glyceraldehyde 3-phosphate <=> 1-Deoxy-D-xylulose 5-phosphate + CO2 (R05636, EC 2.2.1.7). Catalysed by 1-deoxy-D-xylulose-5-phosphate synthase: dxs (PSH57_25550).
2) 1-Deoxy-D-xylulose 5-phosphate <=> 2-C-Methyl-D-erythritol 4-phosphate. 2-C-Methyl-D-erythritol 4-phosphate + NADP+ <=> 1-Deoxy-D-xylulose 5-phosphate + NADPH + H+ (R05688, EC 1.1.1.267). Catalysed by 1-deoxy-D-xylulose-5-phosphate reductoisomerase: ispC (PSH57_23090).
3) 2-C-Methyl-D-erythritol 4-phosphate <=> 4-(Cytidine 5'-diphospho)-2-C-methyl-D-erythritol. 2-C-Methyl-D-erythritol 4-phosphate + CTP <=> 4-(Cytidine 5'-diphospho)-2-C-methyl-D-erythritol + Diphosphate (R05633, EC 2.7.7.60). Catalysed by 2-C-methyl-D-erythritol 4-phosphate cytidylyltransferase: ispD (PSH57_23010).
4) 4-(Cytidine 5'-diphospho)-2-C-methyl-D-erythritol <=> 2-Phospho-4-(cytidine 5'-diphospho)-2-C-methyl-D-erythritol. 4-(Cytidine 5'-diphospho)-2-C-methyl-D-erythritol + ATP <=> 2-Phospho-4-(cytidine 5'-diphospho)-2-C-methyl-D-erythritol + ADP (R05634, EC 2.7.1.148). Catalysed by 4-diphosphocytidyl-2-C-methyl-D-erythritol kinase: ispE (PSH57_24105).
5) 2-Phospho-4-(cytidine 5'-diphospho)-2-C-methyl-D-erythritol <=> 2-C-Methyl-D-erythritol 2,4-cyclodiphosphate. 2-Phospho-4-(cytidine 5'-diphospho)-2-C-methyl-D-erythritol <=> 2-C-Methyl-D-erythritol 2,4-cyclodiphosphate + CMP (R05637, EC 4.6.1.12). Catalysed by 2-C-methyl-D-erythritol 2,4-cyclodiphosphate synthase: ispF (PSH57_22990).
6) 2-C-Methyl-D-erythritol 2,4-cyclodiphosphate <=> 1-Hydroxy-2-methyl-2-butenyl 4-diphosphate. 2-C-Methyl-D-erythritol 2,4-cyclodiphosphate + 2 Reduced ferredoxin <=> 1-Hydroxy-2-methyl-2-butenyl 4-diphosphate + H2O + 2 Oxidized ferredoxin (R08689, EC 1.17.7.1). Catalysed by (E)-4-hydroxy-3-methylbut-2-enyl-diphosphate synthase: ispG (PSH57_23590). Alternatively: 1-Hydroxy-2-methyl-2-butenyl 4-diphosphate + H2O + Oxidized flavodoxin <=> 2-C-Methyl-D-erythritol 2,4-cyclodiphosphate + Reduced flavodoxin (R10859, EC 1.17.7.3). Catalysed by (E)-4-hydroxy-3-methylbut-2-enyl-diphosphate synthase: ispG.
7) 1-Hydroxy-2-methyl-2-butenyl 4-diphosphate <=> Isopentenyl diphosphate. 1-Hydroxy-2-methyl-2-butenyl 4-diphosphate + 2 Reduced ferredoxin + 2 H+ <=> Isopentenyl diphosphate + 2 Oxidized ferredoxin + H2O (R05884, EC 1.17.7.4). Catalysed by 4-hydroxy-3-methylbut-2-en-1-yl diphosphate reductase: ispH (PSH57_24620).
8) Isopentenyl diphosphate <=> Dimethylallyl diphosphate. Reaction R01123. No gene is listed for this step.

## Lysine biosynthesis, DAP aminotransferase pathway, aspartate => lysine (module M00527, partly present)
1) L-Aspartate <=> 4-Phospho-L-aspartate. Reaction R00480 (PSH57_06665), as in step 1 of module M00018.
2) 4-Phospho-L-aspartate <=> L-Aspartate 4-semialdehyde. Reaction R02291 (asd), as in step 2 of module M00018.
3) L-Aspartate 4-semialdehyde <=> (2S,4S)-4-Hydroxy-2,3,4,5-tetrahydrodipicolinate. L-Aspartate 4-semialdehyde + Pyruvate <=> (2S,4S)-4-Hydroxy-2,3,4,5-tetrahydrodipicolinate + H2O (R10147, EC 4.3.3.7). Catalysed by 4-hydroxy-tetrahydrodipicolinate synthase: PSH57_14200, PSH57_17855, dapA (PSH57_17900), PSH57_18435, dapA (PSH57_21540).
4) (2S,4S)-4-Hydroxy-2,3,4,5-tetrahydrodipicolinate <=> 2,3,4,5-Tetrahydrodipicolinate. 2,3,4,5-Tetrahydrodipicolinate + NAD+ + H2O <=> (2S,4S)-4-Hydroxy-2,3,4,5-tetrahydrodipicolinate + NADH + H+ (R04198, EC 1.17.1.8). Catalysed by 4-hydroxy-tetrahydrodipicolinate reductase: dapB (PSH57_04030). Alternatively: 2,3,4,5-Tetrahydrodipicolinate + NADP+ + H2O <=> (2S,4S)-4-Hydroxy-2,3,4,5-tetrahydrodipicolinate + NADPH + H+ (R04199, EC 1.17.1.8). Catalysed by 4-hydroxy-tetrahydrodipicolinate reductase: dapB.
5) 2,3,4,5-Tetrahydrodipicolinate <=> LL-2,6-Diaminoheptanedioate. Reaction R07613. No gene is listed for this step.
6) LL-2,6-Diaminoheptanedioate <=> meso-2,6-Diaminoheptanedioate (R02735, EC 5.1.1.7). Catalysed by diaminopimelate epimerase: dapF (PSH57_08335), PSH57_08825, dapF (PSH57_27945).
7) meso-2,6-Diaminoheptanedioate <=> L-Lysine. meso-2,6-Diaminoheptanedioate <=> L-Lysine + CO2 (R00451, EC 4.1.1.20). Catalysed by diaminopimelate decarboxylase: lysA (PSH57_27940).

## Siroheme biosynthesis, glutamyl-tRNA => siroheme (module M00846, partly present)
1) L-Glutamyl-tRNA(Glu) <=> (S)-4-Amino-5-oxopentanoate. Reaction R04109 (hemA), as in step 2 of module M00121.
2) (S)-4-Amino-5-oxopentanoate <=> 5-Aminolevulinate. Reaction R02272 (hemL, PSH57_11285), as in step 3 of module M00121.
3) 5-Aminolevulinate <=> Porphobilinogen. Reaction R00036 (hemB), as in step 4 of module M00121.
4) Porphobilinogen <=> Hydroxymethylbilane. Reaction R00084 (hemC), as in step 5 of module M00121.
5) Hydroxymethylbilane <=> Uroporphyrinogen III. Reaction R03165. No gene is listed for this step.
6) Uroporphyrinogen III <=> Precorrin 2. 2 S-Adenosyl-L-methionine + Uroporphyrinogen III <=> 2 S-Adenosyl-L-homocysteine + Precorrin 2 (R03194, EC 2.1.1.107). Catalysed by uroporphyrin-III C-methyltransferase / precorrin-2 dehydrogenase / sirohydrochlorin ferrochelatase: cysG (PSH57_17580); uroporphyrin-III C-methyltransferase: cobA (PSH57_13515), cobA (PSH57_19755); uroporphyrin-III C-methyltransferase: PSH57_27875.
7) Precorrin 2 <=> Sirohydrochlorin. Precorrin 2 + NAD+ <=> Sirohydrochlorin + NADH + H+ (R03947, EC 1.3.1.76). Catalysed by uroporphyrin-III C-methyltransferase / precorrin-2 dehydrogenase / sirohydrochlorin ferrochelatase: cysG.
8) Sirohydrochlorin <=> Siroheme. Siroheme + 2 H+ <=> Fe2+ + Sirohydrochlorin (R02864, EC 4.99.1.4). Catalysed by uroporphyrin-III C-methyltransferase / precorrin-2 dehydrogenase / sirohydrochlorin ferrochelatase: cysG.

## Valine/isoleucine biosynthesis, pyruvate => valine / 2-oxobutanoate => isoleucine (module M00019, partly present)
1) Pyruvate <=> (S)-2-Acetolactate. (S)-2-Acetolactate + CO2 <=> 2 Pyruvate (R00226, EC 2.2.1.6). Catalysed by acetolactate synthase I/II/III large subunit: PSH57_00980, PSH57_05630; acetolactate synthase I/III small subunit: ilvN (PSH57_24295).
2) (S)-2-Acetolactate <=> 3-Hydroxy-3-methyl-2-oxobutanoic acid. Reaction R05071. No gene is listed for this step.
3) 3-Hydroxy-3-methyl-2-oxobutanoic acid <=> (R)-2,3-Dihydroxy-3-methylbutanoate. Reaction R04440. No gene is listed for this step.
4) (R)-2,3-Dihydroxy-3-methylbutanoate <=> 3-Methyl-2-oxobutanoic acid. (R)-2,3-Dihydroxy-3-methylbutanoate <=> 3-Methyl-2-oxobutanoic acid + H2O (R04441, EC 4.2.1.9). Catalysed by dihydroxy-acid dehydratase: PSH57_12215, ilvD (PSH57_27280).
5) 3-Methyl-2-oxobutanoic acid <=> L-Valine. Reaction R01214 (PSH57_16650), as in step 1 of module M00119.
6) New starting compound: 2-Oxobutanoate <=> (S)-2-Aceto-2-hydroxybutanoate. Pyruvate + 2-Oxobutanoate <=> (S)-2-Aceto-2-hydroxybutanoate + CO2 (R08648, EC 2.2.1.6). Catalysed by acetolactate synthase I/II/III large subunit: PSH57_00980, PSH57_05630; acetolactate synthase I/III small subunit: ilvN.
7) (S)-2-Aceto-2-hydroxybutanoate <=> (R)-3-Hydroxy-3-methyl-2-oxopentanoate. Reaction R05069. No gene is listed for this step.
